# Sulfur relay system - Bordetella pertussis Tohama I
KEGG pathway bpe04122
Organism: Bordetella pertussis Tohama I (Prokaryotes > Bacteria > Betaproteobacteria > Bordetella)
Projected from a reference pathway through KEGG orthologs, so not all of it need apply to this organism.
Class: Genetic Information Processing > Folding, sorting and degradation

Ubiquitin and ubiquitin-like proteins (Ubls) are signalling messengers that control many cellular functions, such as cell proliferation, apoptosis, and DNA repair. It is suggested that Ub-protein modification evolved from prokaryotic sulfurtransfer systems. Molybdenum cofactor (Moco) and thiamin are sulfur-containing cofactors whose biosynthesis includes a key sulfur transfer step that uses unique sulfur carrier proteins, MoaD and ThiS. Ubiquitin, MoaD, and ThiS are all structurally related proteins whose C-termini are activated through adenylation by homologous E1-like enzymes. s2T biosynthesis may share similar chemistry with Moco and thiamin synthesis. In Saccharomyces cerevisiae, Urm1 and Uba4 function as part of a ubl protein conjugation system, though they have sequence homology to bacterial sulfur-transfer enzymes and the ability to function in sulfur transfer.

[Interactions and regulation (reference wiring, genes placed by orthology)]
- iscS activates BP2280 [TST].
- iscS activates BP1837 [tusA].
- moaD binds thiF.
- moaD activates moaE.
- iscS activates thiF.

[Genes]
- iscS (BP1799): cysteine desulfurase [K04487; EC 2.8.1.7]
- BP2280: putative sulfurtransferase [K01011; EC 2.8.1.1, 2.8.1.2]
- BP1837: conserved hypothetical protein [K04085; EC 2.8.1.-]
- trmU (BP2893): tRNA (5-methylaminomethyl-2-thiouridylate)-methyltransferase [K00566; EC 2.8.1.13]
- moaE (BP2709): molybdopterin converting factor [K03635; EC 2.8.1.12]
- moaA (BP2706): molybdenum cofactor biosynthesis protein [K03639; EC 4.1.99.22]
- moaD (BP2710): molybdopterin converting factor [K03636]
- thiF (BP0610): adenylyltransferase [K21029; EC 2.7.7.80]
- moaC (BP2711): molybdenum cofactor biosynthesis protein [K03637; EC 4.6.1.17]
- mog (BP1015): molybdopterin biosynthesis protein [K03831; EC 2.7.7.75]
- moaB (BP2708): molybdenum cofactor biosynthesis protein [K03638; EC 2.7.7.75]
- BP3690: conserved hypothetical protein [K03154]
